KBase model GCF_000767055.1: Nicotinate and nicotinamide metabolism
Organism: Corynebacterium doosanense CAU 212 = DSM 45436
10 reactions and 6 genes.
The model file names no subsystems; reactions are grouped by the subsystem or pathway that their identifiers have in BiGG, VMH, KEGG or MetaCyc, so a group may be only a fragment of its pathway.

reaction | equation | compartment | EC | gene rule | PMID
rxn01670_c0: Nicotinamide ribonucleotide phosphohydrolase | H2O + Nicotinamide ribonucleotide => Phosphate + N-Ribosylnicotinamide | cytosol | 3.1.3.5 | CDOO_RS07750 | -
rxn00938_c0: Nicotinamide amidohydrolase | H2O + Nicotinamide => NH3 + Niacin | cytosol | 3.5.1.19, 3.5.1.4 | CDOO_RS10665 | -
rxn01265_c0: Nicotinate D-ribonucleotide:diphosphate phosphoribosyltransferase | PPi + Nicotinate ribonucleotide <=> PRPP + Niacin | cytosol | 2.4.2.11 | CDOO_RS10745 | -
rxn02402_c0: Nicotinate-nucleotide:pyrophosphate phosphoribosyltransferase (carboxylating) | H+ + PRPP + Quinolinate => CO2 + PPi + Nicotinate ribonucleotide | cytosol | 2.4.2.19 | - | -
rxn02400_c0: Nicotinate D-ribonucleotide phosphohydrolase | H2O + Nicotinate ribonucleotide => Phosphate + Nicotinate D-ribonucleoside | cytosol | 3.1.3.5 | CDOO_RS07750 | -
rxn02155_c0: ATP:nicotinamide-nucleotide adenylyltransferase | ATP + Nicotinate ribonucleotide <=> PPi + Deamido-NAD | cytosol | 2.7.7.1, 2.7.7.18 | CDOO_RS10160 | -
rxn00138_c0: deamido-NAD+:ammonia ligase (AMP-forming) | ATP + NH3 + Deamido-NAD => NAD + PPi + AMP + 2 H+ | cytosol | 6.3.1.5, 6.3.5.1 | CDOO_RS10835 | -
rxn00077_c0: ATP:NAD+ 2'-phosphotransferase | ATP + NAD <=> NADP + ADP + H+ | cytosol | 2.7.1.23 | CDOO_RS06815 | -
rxn00338_c0: L-aspartate:oxygen oxidoreductase | O2 + L-Aspartate => H2O2 + H+ + Iminoaspartate | cytosol | 1.4.3.16 | - | -
rxn02988_c0: glycerone phosphate:iminosuccinate alkyltransferase (cyclizing) | Glycerone-phosphate + Iminoaspartate => 2 H2O + Phosphate + Quinolinate | cytosol | 2.5.1.72 | - | -

Genes: CDOO_RS07750, CDOO_RS10665, CDOO_RS10160, CDOO_RS10745, CDOO_RS06815, CDOO_RS10835